Biosynthesis of vancomycin group antibiotics in Acidovorax ebreus (strain TPSY)
Subsystem of Path2Models BMID000000141422, a genome-scale metabolic model of Acidovorax ebreus (strain TPSY). It holds 1 reaction and 2 genes.
The model assigns no subsystems; reactions are grouped by the KEGG pathway of their KEGG reaction, so a group may be only a fragment of its pathway. Arrows are two-way because the pipeline did not curate directions.

reaction | equation | compartment | EC | gene rule | PMID
MNXR5009_i: dTDPglucose 4,6-hydro-lyase | H2O + dTDP-4-dehydro-6-deoxy-alpha-D-glucose <=> dTDP-alpha-D-glucose | intracellular | 4.2.1.46 | Dtpsy_0553 or MetaCyc_GHOO_555_MONOMER | -